Sulfur cycle - Notechis scutatus (mainland tiger snake)
KEGG pathway nss01320
Organism: Notechis scutatus (mainland tiger snake) (Eukaryotes > Animals > Reptiles > Squamata)
Projected from a reference pathway through KEGG orthologs, so not all of it need apply to this organism.
Class: Pathway map

## Reactions
* Sulfate => Adenylyl sulfate. ATP + Sulfate <=> Diphosphate + Adenylyl sulfate (R00529, EC 2.7.7.4). Catalysed by 3'-phosphoadenosine 5'-phosphosulfate synthase: PAPSS1 (113412820), PAPSS2 (113424881).
* Adenylyl sulfate => 3'-Phosphoadenylyl sulfate. ATP + Adenylyl sulfate <=> ADP + 3'-Phosphoadenylyl sulfate (R00509, EC 2.7.1.25). Catalysed by 3'-phosphoadenosine 5'-phosphosulfate synthase: PAPSS1, PAPSS2.
